One subsystem of Lactobacillus agilis strain UMNLA1 (Tjmoutinho/Lactobacillus), a genome-scale metabolic model of Ligilactobacillus agilis: 3 reactions and 3 genes.
The model file names no subsystems; reactions are grouped by the subsystem or pathway that their identifiers have in BiGG, VMH, KEGG or MetaCyc, so a group may be only a fragment of its pathway.

reaction | equation | compartment | EC | gene rule | PMID
glutamate racemase | L-Glutamate ⇌ D-Glutamate | cytosol | 5.1.1.3 | 1601_._19_._peg_._239 or 1601_._19_._peg_._294 | -
UDP-N-acetylmuramoyl-L-alanine:D-glutamate ligase(ADP-forming) | ATP + D-Glutamate + UDP-N-acetylmuramoyl-L-alanine → ADP + Phosphate + H+ + UDP-N-acetylmuramoyl-L-alanyl-D-glutamate | cytosol | 6.3.2.9 | 1601_._19_._peg_._304 | -
UDP-N-acetylmuramate:L-alanine ligase (ADP-forming) | ATP + L-Alanine + UDP-MurNAc → ADP + Phosphate + H+ + UDP-N-acetylmuramoyl-L-alanine | cytosol | 6.3.2.8 | - | -

Subsystem: D-Glutamine and D-glutamate metabolism